Path2Models BMID000000141922: Lysine biosynthesis
Organism: Bifidobacterium breve (strain ACS-071-V-Sch8b)
13 reactions and 14 genes.
The model assigns no subsystems; reactions are grouped by the KEGG pathway of their KEGG reaction, so a group may be only a fragment of its pathway. Arrows are two-way because the pipeline did not curate directions.

1. L-Aspartate-4-semialdehyde:NADP+ oxidoreductase (phosphorylating), EC 1.2.1.11
   H(+) + 4-phosphonato-L-aspartic acid(2-) + NADPH <=> L-aspartate 4-semialdehyde + NADP(+) + phosphate  (intracellular)
   Genes: HMPREF9228_0157
   KEGG R02291

2. L-Homoserine:NAD+ oxidoreductase, EC 1.1.1.3
   H(+) + NADH(2-) + L-aspartate 4-semialdehyde <=> L-homoserine zwitterion + NAD(+)  (intracellular)
   Genes: HMPREF9228_1831
   KEGG R01773

3. L-homoserine:NADP+ oxidoreductase, EC 1.1.1.3
   H(+) + L-aspartate 4-semialdehyde + NADPH <=> L-homoserine zwitterion + NADP(+)  (intracellular)
   Genes: HMPREF9228_1831
   KEGG R01775

4. 2,3,4,5-Tetrahydrodipicolinate:NADP+ oxidoreductase, EC 1.3.1.26
   H(+) + NADPH + (S)-2,3-dihydrodipicolinate <=> (S)-2,3,4,5-tetrahydrodipicolinate(2-) + NADP(+)  (intracellular)
   Genes: HMPREF9228_1389
   KEGG R04199

5. 2,3,4,5-Tetrahydrodipicolinate:NAD+ oxidoreductase, EC 1.3.1.26
   H(+) + NADH(2-) + (S)-2,3-dihydrodipicolinate <=> (S)-2,3,4,5-tetrahydrodipicolinate(2-) + NAD(+)  (intracellular)
   Genes: HMPREF9228_1389
   KEGG R04198

6. Succinyl-CoA:2,3,4,5-tetrahydropyridine-2,6-dicarboxylate N-succinyltransferase, EC 2.3.1.117
   H2O + (S)-2,3,4,5-tetrahydrodipicolinate(2-) + succinyl-CoA(5-) <=> CoA + L-2-succinylamino-6-oxoheptanedioate(3-)  (intracellular)
   Genes: HMPREF9228_1507
   KEGG R04365

7. L-aspartate-4-semialdehyde hydro-lyase [adding pyruvate and cyclizing; (2S,4S)-4-hydroxy-2,3,4,5-tetrahydrodipicolinate-forming], EC 4.3.3.-, 4.3.3.7
   pyruvate + L-aspartate 4-semialdehyde <=> H(+) + H2O + (4S)-4-hydroxy-2,3,4,5-tetrahydro-(2S)-dipicolinate  (intracellular)
   Genes: HMPREF9228_0179 or HMPREF9228_0579 or HMPREF9228_1388 or HMPREF9228_1819
   KEGG R10147

8. UDP-N-acetylmuramoyl-L-alanyl-D-glutamyl-meso-2,6-diaminoheptanedioate:D-alanyl-D-alanine ligase(ADP-forming), EC 6.3.2.10, 6.3.2.15
   H(+) + UDP-N-acetylmuramoyl-L-alanyl-D-glutamyl-6-carboxy-L-lysyl-D-alanyl-D-alanine + ADP + phosphate <=> UDP-N-acetylmuramoyl-L-alanyl-D-gamma-glutamyl-meso-2,6-diaminoheptanedioate(4-) + ATP + D-alanyl-D-alanine  (intracellular)
   Genes: HMPREF9228_0608
   KEGG R04617

9. UDP-N-acetylmuramoyl-L-alanyl-D-glutamate:(L)-meso-2,6-diaminoheptanedioate gamma-ligase (ADP-forming), EC 6.3.2.13
   H(+) + UDP-N-acetylmuramoyl-L-alanyl-D-gamma-glutamyl-meso-2,6-diaminoheptanedioate(4-) + ADP + phosphate <=> ATP + meso-2,6-diaminopimelic acid dizwitterion + UDP-N-acetylmuramoyl-L-alanyl-D-glutamate(4-)  (intracellular)
   Genes: HMPREF9228_0631
   KEGG R02788

10. LL-2,6-Diaminoheptanedioate 2-epimerase, EC 5.1.1.7
   (2S,6S)-2,6-diaminopimelic acid dizwitterion <=> meso-2,6-diaminopimelic acid dizwitterion  (intracellular)
   Genes: HMPREF9228_1221
   KEGG R02735

11. meso-2,6-diaminoheptanedioate carboxy-lyase (L-lysine-forming), EC 4.1.1.20
   H(+) + meso-2,6-diaminopimelic acid dizwitterion <=> CO(2) + L-lysinium(1+)  (intracellular)
   Genes: HMPREF9228_1834
   KEGG R00451

12. N-Succinyl-LL-2,6-diaminoheptanedioate amidohydrolase, EC 3.5.1.18
   succinate(2-) + (2S,6S)-2,6-diaminopimelic acid dizwitterion <=> N-(3-carboxylatopropionyl)-LL-2,6-diaminopimelate(2-) + H2O  (intracellular)
   Genes: HMPREF9228_1817
   KEGG R02734

13. 2-Hydroxybutane-1,2,4-tricarboxylate hydro-lyase, EC 4.2.1.114, 4.2.1.36, 4.2.1.79
   H2O + but-1-ene-1,2,4-tricarboxylate <=> (2R)-homocitrate  (intracellular)
   Genes: HMPREF9228_0679
   KEGG R03444